Lactobacillus kunkeei strain LAla (Tjmoutinho/Lactobacillus): Propanoate metabolism
Organism: Apilactobacillus kunkeei
6 reactions and 6 genes.
The model file names no subsystems; reactions are grouped by the subsystem or pathway that their identifiers have in BiGG, VMH, KEGG or MetaCyc, so a group may be only a fragment of its pathway.

- Pyruvate + D-methylmalonyl-CoA ⇌ Oxaloacetate + Propionyl-CoA in the cytosol. (S)-2-Methyl-3-oxopropanoyl-CoA:pyruvate carboxyltransferase (EC 2.1.3.1), encoded by 148814_._9_._peg_._230.
- Pyruvate + Malonyl-CoA ⇌ Acetyl-CoA + Oxaloacetate in the cytosol. Malonyl-CoA:pyruvate carboxytransferase (EC 2.1.3.1), encoded by 148814_._9_._peg_._230.
- Phosphate + Propionyl-CoA ⇌ CoA + Propionyl phosphate in the cytosol. propanoyl-CoA:phosphate propanoyltransferase (EC 2.3.1.-, 2.3.1.222, 2.3.1.8), encoded by 148814_._9_._peg_._425.
- ATP + Propionate ⇌ ADP + Propionyl phosphate in the cytosol. ATP:propanoate phosphotransferase (EC 2.7.2.1, 2.7.2.15), encoded by 148814_._9_._peg_._570.
- NADP + CoA + 3-Oxopropanoate ⇌ NADPH + H+ + Malonyl-CoA in the cytosol. 3-oxopropanoate:NADP+ oxidoreductase (CoA-malonylating) (EC 1.2.1.-, 1.2.1.18, 1.2.1.75), encoded by 148814_._9_._peg_._1117.
- NAD + 2-Hydroxybutyrate ⇌ NADH + H+ + 2-Oxobutyrate in the cytosol. 2-Hydroxybutyrate:NAD+ oxidoreductase (EC 1.1.1.27), encoded by 148814_._9_._peg_._331 or 148814_._9_._peg_._597.

Genes: 148814_._9_._peg_._230, 148814_._9_._peg_._1117, 148814_._9_._peg_._425, 148814_._9_._peg_._570, 148814_._9_._peg_._331, 148814_._9_._peg_._597